Reactions with no subsystem in Lactiplantibacillus plantarum (part 1 of 2)
Subsystem of Lactobacillus plantarum strain P73 (Tjmoutinho/Lactobacillus), a genome-scale metabolic model of Lactiplantibacillus plantarum. It holds 285 reactions and 246 genes.

1. N-Acyl-L-aspartate amidohydrolase (rxn00390_c), EC 3.5.1.15
   H2O + N-Acyl-L-aspartate ⇌ L-Aspartate + Carboxylic acid  (cytosol)
   Genes: 1590_._334_._peg_._2001

2. aminopeptidase (rxn12637_c), EC 3.4.13.18
   H2O + gly-asp-L ⇌ Glycine + L-Aspartate  (cytosol)
   Genes: 1590_._334_._peg_._1738 or 1590_._334_._peg_._602

3. Gly-Phe aminopeptidase (rxn12846_c), EC 3.4.11.2
   H2O + Gly-Phe ⇌ Glycine + L-Phenylalanine  (cytosol)
   Genes: 1590_._334_._peg_._1738 or 1590_._334_._peg_._602

4. aminopeptidase (rxn12641_c), EC 3.4.13.18
   H2O + L-alanylglycine ⇌ Glycine + L-Alanine  (cytosol)
   Genes: 1590_._334_._peg_._1738 or 1590_._334_._peg_._602

5. Gly-Try aminopeptidase (rxn12847_c), EC 3.4.11.2
   H2O + Gly-Tyr ⇌ Glycine + L-Tyrosine  (cytosol)
   Genes: 1590_._334_._peg_._1738 or 1590_._334_._peg_._602

6. aminopeptidase (rxn12646_c), EC 3.4.13.18
   H2O + Gly-Gln ⇌ Glycine + L-Glutamine  (cytosol)
   Genes: 1590_._334_._peg_._1738 or 1590_._334_._peg_._602

7. Gly-Cys aminopeptidase (rxn12844_c), EC 3.4.11.2
   H2O + Gly-Cys ⇌ Glycine + L-Cysteine  (cytosol)
   Genes: 1590_._334_._peg_._1738 or 1590_._334_._peg_._602

8. methionyl aminopeptidase (rxn12634_c)
   H2O + gly-glu-L ⇌ L-Glutamate + Glycine  (cytosol)
   Genes: 1590_._334_._peg_._1738 or 1590_._334_._peg_._602

9. 10-Formyltetrahydrofolate:L-glutamate ligase (ADP-forming) (rxn01210_c), EC 6.3.2.12, 6.3.2.17
   ATP + L-Glutamate + 10-Formyltetrahydrofolate → ADP + Phosphate + H+ + 10-Formyl-THF-L-glutamate  (cytosol)
   Genes: (1590_._334_._peg_._1326 or 1590_._334_._peg_._2288) and (1590_._334_._peg_._1326 or 1590_._334_._peg_._2288)

10. methionyl aminopeptidase (rxn12640_c)
   H2O + ala-L-glu-L ⇌ L-Glutamate + L-Alanine  (cytosol)
   Genes: 1590_._334_._peg_._1738 or 1590_._334_._peg_._602

11. 4-Hydroxy-L-glutamate:2-oxoglutarate aminotransferase (rxn02339_c), EC 2.6.1.23
   2-Oxoglutarate + 4-Hydroxy-L-glutamate ⇌ L-Glutamate + 4-Hydroxy-2-oxoglutarate  (cytosol)
   Genes: 1590_._334_._peg_._1487 or 1590_._334_._peg_._2054 or 1590_._334_._peg_._2055 or 1590_._334_._peg_._2771 or 1590_._334_._peg_._2773 or 1590_._334_._peg_._3208 or 1590_._334_._peg_._730

12. ATP:L-glutamate 1-phosphotransferase (rxn00181_c), EC 2.7.2.13
   ATP + L-Glutamate + H+ ⇌ ADP + L-Glutamyl 1-phosphate  (cytosol)
   Genes: 1590_._334_._peg_._1562

13. GramPositiveBiomass auto biomass (bio1)
   41.2914 ATP + 0.00793966 NAD + 0.00793966 NADP + 0.00793966 CoA + 0.00793966 FAD + 0.00793966 Pyridoxal phosphate + 0.00793966 S-Adenosyl-L-methionine + 0.261005 L-Glutamate + 0.00793966 Heme + 0.00793966 Mn2+ + 0.409331 Glycine + 0.00793966 Zn2+ + 0.267561 L-Alanine + 0.0424026 GTP + 0.323695 L-Lysine + 0.148326 L-Aspartate + 0.00793966 GSH + 0.00793966 Sulfate + 0.193398 L-Arginine + 0.0261242 CTP + 0.261005 L-Glutamine + 0.216753 L-Serine + 0.00793966 TPP + 0.00793966 Cu2+ + 0.113498 L-Methionine + 0.0282247 UTP + 0.00793966 Ca2+ + 0.0544956 L-Tryptophan + 0.176189 L-Phenylalanine + 41.257 H+ + 0.11104 L-Tyrosine + 0.056954 L-Cysteine + 0.00793966 Tetrahydrofolate + 0.00793966 Cl- + 0.34746 L-Leucine + 0.0149344 dATP + 0.00793966 Putrescine + 0.0819482 L-Histidine + 0.161028 L-Proline + 0.148326 L-Asparagine + 0.00793966 Co2+ + 0.307716 L-Valine + 0.186842 L-Threonine + 0.00793966 Calomide + 0.00793966 10-Formyltetrahydrofolate + 0.00793966 K+ + 0.00793966 Riboflavin + 0.0119405 dGTP + 0.00793966 Mg + 0.00793966 Spermidine + 0.270429 L-Isoleucine + 0.00793966 5-Methyltetrahydrofolate + 0.0119405 dCTP + 0.0149344 TTP + 0.00793966 Siroheme + 0.00180606 Bactoprenyl diphosphate + 0.00793966 Fe2+ + 0.00793966 fe3 + 0.00180606 tcam + 0.00793966 ACP + 0.00793966 2-Demethylmenaquinone 8 + 0.00793966 Menaquinone 8 + 0.00858713 phosphatidylethanolamine dioctadecanoyl + 0.00858713 Phosphatidylglycerol dioctadecanoyl + 0.00793966 Ubiquinone-8 + 0.00180606 Peptidoglycan polymer (n subunits) + 0.00180606 glycerol teichoic acid (n=45), linked, unsubstituted + 0.00180606 glycerol teichoic acid (n=45), linked, D-ala substituted + 0.00180606 glycerol teichoic acid (n=45), linked, glucose substituted + 0.00858713 Diisoheptadecanoylphosphatidylethanolamine + 0.00858713 Dianteisoheptadecanoylphosphatidylethanolamine + 0.00858713 Diisoheptadecanoylphosphatidylglycerol + 0.00858713 Dianteisoheptadecanoylphosphatidylglycerol + 0.00180606 Stearoyllipoteichoic acid (n=24), linked, unsubstituted + 0.00180606 Isoheptadecanoyllipoteichoic acid (n=24), linked, unsubstituted + 0.00180606 Anteisoheptadecanoyllipoteichoic acid (n=24), linked, unsubstituted + 0.00180606 Stearoyllipoteichoic acid (n=24), linked, glucose substituted + 0.00180606 Isoheptadecanoyllipoteichoic acid (n=24), linked, glucose substituted + 0.00180606 Anteisoheptadecanoyllipoteichoic acid (n=24), linked, glucose substituted + 0.00180606 Stearoyllipoteichoic acid (n=24), linked, N-acetyl-D-glucosamine + 0.00180606 Isoheptadecanoyllipoteichoic acid (n=24), linked, N-acetyl-D-glucosamine + 0.00180606 Anteisoheptadecanoyllipoteichoic acid (n=24), linked, N-acetyl-D-glucosamine + 0.00180606 Stearoyllipoteichoic acid (n=24), linked, D-alanine substituted + 0.00180606 Isoheptadecanoyllipoteichoic acid (n=24), linked, D-alanine substituted + 0.00180606 Anteisoheptadecanoyllipoteichoic acid (n=24), linked, D-alanine substituted + 0.00858713 Stearoylcardiolipin (B. subtilis) + 0.00858713 Isoheptadecanoylcardiolipin (B. subtilis) + 0.00858713 Anteisoheptadecanoylcardiolipin (B. subtilis) + Protein biosynthesis + DNA replication + RNA transcription → 45.354 H2O + 41.257 ADP + 41.2491 Phosphate + 0.184896 PPi + 0.00793966 Dimethylbenzimidazole + 0.00793966 Cobinamide + Biomass + 0.00793966 apo-ACP + 0.00722423 Peptidoglycan polymer (n-1 subunits)  (cytosol)

14. Teichoic acid (glucose substituted) export (rxn10195_c), EC 3.6.3.40
   Prenol-45n teichoic acid-glucose substituted + Peptidoglycan polymer (n-1 subunits) ⇌ H+ + Undecaprenylphosphate + glycerol teichoic acid (n=45), linked, glucose substituted  (cytosol)
   Genes: 1590_._334_._peg_._1649 and 1590_._334_._peg_._1650

15. Teichoic acid (unsubstituted) export (rxn10194_c), EC 3.6.3.40
   Prenol-45n teichoic acid + Peptidoglycan polymer (n-1 subunits) ⇌ H+ + Undecaprenylphosphate + glycerol teichoic acid (n=45), linked, unsubstituted  (cytosol)
   Genes: 1590_._334_._peg_._1649 and 1590_._334_._peg_._1650

16. Teichoic acid (D-alanine substituted) export (rxn10196_c), EC 3.6.3.40
   Prenol-45n teichoic acid-alanine substituted + Peptidoglycan polymer (n-1 subunits) ⇌ H+ + Undecaprenylphosphate + glycerol teichoic acid (n=45), linked, D-ala substituted  (cytosol)
   Genes: 1590_._334_._peg_._1649 and 1590_._334_._peg_._1650

17. Peptidoglycan subunit synthesis (rxn10199_c)
   Undecaprenyl-diphospho-N-acetylmuramoyl--N-acetylglucosamine-L-ala-D-glu-meso-2-6-diaminopimeloyl-D-ala-D-ala + Peptidoglycan polymer (n-1 subunits) ⇌ Bactoprenyl diphosphate + Peptidoglycan polymer (n subunits)  (cytosol)
   Genes: 1590_._334_._peg_._2768 or 1590_._334_._peg_._741

18. methionyl aminopeptidase (rxn12644_c)
   H2O + ala-L-Thr-L ⇌ L-Alanine + L-Threonine  (cytosol)
   Genes: 1590_._334_._peg_._1738 or 1590_._334_._peg_._602

19. aminopeptidase (rxn12639_c), EC 3.4.13.18
   H2O + Ala-Gln ⇌ L-Alanine + L-Glutamine  (cytosol)
   Genes: 1590_._334_._peg_._1738 or 1590_._334_._peg_._602

20. aminopeptidase (rxn12633_c), EC 3.4.13.18
   H2O + ala-L-asp-L ⇌ L-Alanine + L-Aspartate  (cytosol)
   Genes: 1590_._334_._peg_._1738 or 1590_._334_._peg_._602

21. aminopeptidase (rxn12642_c), EC 3.4.13.18
   H2O + Ala-His ⇌ L-Alanine + L-Histidine  (cytosol)
   Genes: 1590_._334_._peg_._1738 or 1590_._334_._peg_._602

22. methionyl aminopeptidase (rxn12636_c)
   H2O + H+ + met-L-ala-L ⇌ L-Alanine + L-Methionine  (cytosol)
   Genes: 1590_._334_._peg_._1738 or 1590_._334_._peg_._602

23. aminopeptidase (rxn12635_c), EC 3.4.13.18
   H2O + Gly-Met ⇌ Glycine + L-Methionine  (cytosol)
   Genes: 1590_._334_._peg_._1738 or 1590_._334_._peg_._602

24. Gly-Leu aminopeptidase (rxn12845_c), EC 3.4.11.2
   H2O + Gly-Leu ⇌ Glycine + L-Leucine  (cytosol)
   Genes: 1590_._334_._peg_._1738 or 1590_._334_._peg_._602

25. Glycodeoxycholate amidohydrolase (rxn03094_c), EC 3.5.1.24
   H2O + Glycodeoxycholate ⇌ Glycine + Deoxycholate  (cytosol)
   Genes: 1590_._334_._peg_._880

26. methionyl aminopeptidase (rxn12645_c)
   H2O + gly-asn-L ⇌ Glycine + L-Asparagine  (cytosol)
   Genes: 1590_._334_._peg_._1738 or 1590_._334_._peg_._602

27. Taurodeoxycholate amidohydrolase (rxn03095_c), EC 3.5.1.24
   H2O + Taurodeoxycholate ⇌ Taurine + Deoxycholate  (cytosol)
   Genes: 1590_._334_._peg_._880

28. L-Histidinol:NAD+ oxidoreductase (rxn00859_c), EC 1.1.1.23
   H2O + 2 NAD + L-Histidinol ⇌ 2 NADH + 3 H+ + L-Histidine  (cytosol)
   Genes: 1590_._334_._peg_._1966

29. thiazole phosphate synthesis (rxn09310_c)
   ATP + L-Tyrosine + L-Cysteine + 1-deoxy-D-xylulose5-phosphate → H2O + CO2 + PPi + AMP + L-Alanine + 2 H+ + 4-Methyl-5--2-phosphoethyl-thiazole + 4-Hydroxy-benzylalcohol  (cytosol)
   Genes: 1590_._334_._peg_._2810

30. O-Succinyl-L-homoserine succinate-lyase (adding cysteine) (rxn01816_c), EC 2.5.1.48
   Succinate + H+ + Cystathionine ⇌ L-Cysteine + O-Succinyl-L-homoserine  (cytosol)
   Genes: 1590_._334_._peg_._2017

31. O-Acylcarnitine acylhydrolase (rxn06062_c), EC 3.1.1.28
   H2O + O-Acylcarnitine ⇌ Carboxylic acid + H+ + Carnitine  (cytosol)
   Genes: 1590_._334_._peg_._3170

32. rxn07056 (rxn07056_c), EC 3.5.1.1, 3.5.1.12, 3.5.1.19
   H2O + Amide ⇌ NH3 + Carboxylic acid  (cytosol)
   Genes: 1590_._334_._peg_._163 or 1590_._334_._peg_._1975 or 1590_._334_._peg_._352 or 1590_._334_._peg_._41

33. palmitoyl-lipoteichoic acid synthesis (n=24), linked, glucose substituted (rxn10298_c), EC 2.4.1.52
   24 UDP-glucose + Palmitoyllipoteichoic acid (n=24), linked, unsubstituted ⇌ 24 UDP + Palmitoyllipoteichoic acid (n=24), linked, glucose substituted  (cytosol)
   Genes: 1590_._334_._peg_._2723 or 1590_._334_._peg_._2725 or 1590_._334_._peg_._2726 or 1590_._334_._peg_._3137

34. [Acyl-carrier-protein] acetyltransferase (rxn05457_c)
   CoA + Myristoyl-ACP ⇌ Myristoyl-CoA + ACP  (cytosol)
   Genes: 1590_._334_._peg_._669

35. stearyl-ACP:[acyl-carrier-protein] transferase (rxn05459_c), EC 2.3.1.3
   CoA + H+ + Octodecanoyl-ACP ⇌ strcoa + ACP  (cytosol)
   Genes: 1590_._334_._peg_._669

36. 13-methyl-tetra-decanoyl-ACP:[acyl-carrier-protein] transferase (rxn05453_c), EC 2.3.1.0
   CoA + 2 H+ + 13-methyl-tetra-decanoyl-ACP ⇌ fa3coa + ACP  (cytosol)
   Genes: 1590_._334_._peg_._669

37. 2-methylbutanoyl-CoA:[acyl-carrier-protein] transferase (rxn05358_c), EC 2.3.1.0
   2-Methylbutyryl-CoA + ACP ⇌ CoA + H+ + 2-methylbutyryl-ACP  (cytosol)
   Genes: 1590_._334_._peg_._669

38. 4-methyl-3-oxo-hexanoyl-ACP:malonyl-[acyl-carrier-protein] C-acyltransferase (decarboxylating) (rxn05359_c), EC 2.3.1.0
   Malonyl-acyl-carrierprotein- + 2-methylbutyryl-ACP → CO2 + ACP + 4-methyl-3-oxo-hexanoyl-ACP  (cytosol)
   Genes: (1590_._334_._peg_._1840 or 1590_._334_._peg_._667) and 1590_._334_._peg_._671

39. 2-methylpropionyl-CoA:[acyl-carrier-protein] transferase (rxn05408_c), EC 2.3.1.0
   Isobutyryl-CoA + ACP ⇌ CoA + H+ + isobutyryl-ACP  (cytosol)
   Genes: 1590_._334_._peg_._669

40. 2-methylpropionyl-ACP:malonyl-[acyl-carrier-protein] C-acyltransferase (decarboxylating) (rxn05409_c), EC 2.3.1.0
   Malonyl-acyl-carrierprotein- + isobutyryl-ACP → CO2 + ACP + 4-methyl-3-oxo-pentanoyl-ACP  (cytosol)
   Genes: (1590_._334_._peg_._1840 or 1590_._334_._peg_._667) and 1590_._334_._peg_._671

41. 14-methyl-hexa-decanoyl-ACP:[acyl-carrier-protein] transferase (rxn05452_c), EC 2.3.1.0
   CoA + 2 H+ + 14-methyl-hexa-decanoyl-ACP ⇌ fa12coa + ACP  (cytosol)
   Genes: 1590_._334_._peg_._669

42. anteisoheptadecanoyl-1-acylglycerol-3-phosphate O-acyltransferase (rxn10215_c), EC 2.3.1.51
   fa12coa + 1-anteisoheptadecanoyl-sn-glycerol 3-phosphate → CoA + H+ + 1,2-dianteisoheptadecanoyl-sn-glycerol 3-phosphate  (cytosol)

43. anteisoheptadecanoyl-phosphatidate cytidylyltransferase (rxn10221_c), EC 2.7.7.41
   CTP + 1,2-dianteisoheptadecanoyl-sn-glycerol 3-phosphate ⇌ PPi + H+ + CDP-1,2-dianteisoheptadecanoylglycerol  (cytosol)
   Genes: 1590_._334_._peg_._922

44. anteisoheptadecanoyl-CDPdiacylglycerol:sn-glycerol-3-phosphate 3-phosphatidyltransferase (rxn10260_c), EC 2.7.8.5
   Glycerol-3-phosphate + CDP-1,2-dianteisoheptadecanoylglycerol ⇌ CMP + Dianteisoheptadecanoylphosphatidylglycerophosphate  (cytosol)
   Genes: 1590_._334_._peg_._1311

45. anteisoheptadecanoyl-Phosphatidylglycerophosphate phosphohydrolase (rxn10266_c), EC 3.1.3.27
   H2O + Dianteisoheptadecanoylphosphatidylglycerophosphate → Phosphate + H+ + Dianteisoheptadecanoylphosphatidylglycerol  (cytosol)

46. anteisoheptadecanoyl-cardiolipin synthase (rxn10338_c)
   2 Dianteisoheptadecanoylphosphatidylglycerol → Glycerol + Anteisoheptadecanoylcardiolipin (B. subtilis)  (cytosol)

47. Glycerophosphodiester phosphodiesterase (Glycerophosphoglycerol) (rxn08669_c), EC 3.1.4.46
   H2O + Glycerophosphoglycerol ⇌ H+ + Glycerol-3-phosphate + Glycerol  (cytosol)
   Genes: 1590_._334_._peg_._1983 or 1590_._334_._peg_._2708 or 1590_._334_._peg_._587

48. isopentadecanoyl-CDPdiacylglycerol:sn-glycerol-3-phosphate 3-phosphatidyltransferase (rxn10262_c), EC 2.7.8.5
   Glycerol-3-phosphate + CDP-1,2-diisopentadecanoylglycerol ⇌ CMP + Diisopentadecanoylphosphatidylglycerophosphate  (cytosol)
   Genes: 1590_._334_._peg_._1311

49. anteisopentadecanoyl-CDPdiacylglycerol:sn-glycerol-3-phosphate 3-phosphatidyltransferase (rxn10263_c), EC 2.7.8.5
   Glycerol-3-phosphate + CDP-1,2-dianteisopentadecanoylglycerol ⇌ CMP + Dianteisopentadecanoylphosphatidylglycerophosphate  (cytosol)
   Genes: 1590_._334_._peg_._1311

50. Phosphatidylglycerol synthase (n-C16:0) (rxn09111_c), EC 2.7.8.5
   Glycerol-3-phosphate + CDP-1,2-dihexadecanoylglycerol ⇌ CMP + Phosphatidylglycerophosphate dihexadecanoyl  (cytosol)
   Genes: 1590_._334_._peg_._1311

51. Phosphatidylglycerol synthase (n-C18:1) (rxn09114_c), EC 2.7.8.5
   Glycerol-3-phosphate + CDP-1,2-dioctadec-11-enoylglycerol ⇌ CMP + Phosphatidylglycerophosphate dioctadec-11-enoyl  (cytosol)
   Genes: 1590_._334_._peg_._1311

52. isohexadecanoyl-CDPdiacylglycerol:sn-glycerol-3-phosphate 3-phosphatidyltransferase (rxn10264_c), EC 2.7.8.5
   Glycerol-3-phosphate + CDP-1,2-diisohexadecanoylglycerol ⇌ CMP + Diisohexadecanoylphosphatidylglycerophosphate  (cytosol)
   Genes: 1590_._334_._peg_._1311

53. Phosphatidylglycerol synthase (n-C18:0) (rxn09113_c), EC 2.7.8.5
   Glycerol-3-phosphate + CDP-1,2-dioctadecanoylglycerol ⇌ CMP + Phosphatidylglycerophosphate dioctadecanoyl  (cytosol)
   Genes: 1590_._334_._peg_._1311

54. Phosphatidylglycerol synthase (n-C14:1) (rxn09110_c), EC 2.7.8.5
   Glycerol-3-phosphate + CDP-1,2-ditetradec-7-enoylglycerol ⇌ CMP + Phosphatidylglycerophosphate ditetradec-7-enoyl  (cytosol)
   Genes: 1590_._334_._peg_._1311

55. Phosphatidylglycerol synthase (n-C14:0) (rxn09109_c), EC 2.7.8.5
   Glycerol-3-phosphate + CDP-1,2-ditetradecanoylglycerol ⇌ CMP + Phosphatidylglycerophosphate ditetradecanoyl  (cytosol)
   Genes: 1590_._334_._peg_._1311

56. isoheptadecanoyl-CDPdiacylglycerol:sn-glycerol-3-phosphate 3-phosphatidyltransferase (rxn10259_c), EC 2.7.8.5
   Glycerol-3-phosphate + CDP-1,2-diisoheptadecanoylglycerol ⇌ CMP + Diisoheptadecanoylphosphatidylglycerophosphate  (cytosol)
   Genes: 1590_._334_._peg_._1311

57. isoheptadecanoyl-Phosphatidylglycerophosphate phosphohydrolase (rxn10265_c), EC 3.1.3.27
   H2O + Diisoheptadecanoylphosphatidylglycerophosphate → Phosphate + H+ + Diisoheptadecanoylphosphatidylglycerol  (cytosol)

58. isoheptadecanoyl-cardiolipin synthase (rxn10337_c)
   2 Diisoheptadecanoylphosphatidylglycerol → Glycerol + Isoheptadecanoylcardiolipin (B. subtilis)  (cytosol)

59. isotetradecanoyl-CDPdiacylglycerol:sn-glycerol-3-phosphate 3-phosphatidyltransferase (rxn10261_c), EC 2.7.8.5
   Glycerol-3-phosphate + CDP-1,2-diisotetradecanoylglycerol ⇌ CMP + Diisotetradecanoylphosphatidylglycerophosphate  (cytosol)
   Genes: 1590_._334_._peg_._1311

60. Phosphatidylglycerol synthase (n-C12:0) (rxn09108_c), EC 2.7.8.5
   Glycerol-3-phosphate + CDP-1,2-didodecanoylglycerol ⇌ CMP + Phosphatidylglycerophosphate didodecanoyl  (cytosol)
   Genes: 1590_._334_._peg_._1311

61. Phosphatidylglycerol synthase (n-C16:1) (rxn09112_c), EC 2.7.8.5
   Glycerol-3-phosphate + CDP-1,2-dihexadec-9-enoylglycerol ⇌ CMP + Phosphatidylglycerophosphate dihexadec-9-enoyl  (cytosol)
   Genes: 1590_._334_._peg_._1311

62. isoheptadecanoyl-glycerol-3-phosphate O-acyltransferase (rxn10205_c), EC 2.3.1.15
   Glycerol-3-phosphate + fa11coa → CoA + 1-isoheptadecanoyl-sn-glycerol 3-phosphate  (cytosol)

63. isoheptadecanoyl-1-acylglycerol-3-phosphate O-acyltransferase (rxn10214_c), EC 2.3.1.51
   fa11coa + 1-isoheptadecanoyl-sn-glycerol 3-phosphate → CoA + H+ + 1,2-diisoheptadecanoyl-sn-glycerol 3-phosphate  (cytosol)

64. isoheptadecanoyl-phosphatidate cytidylyltransferase (rxn10220_c), EC 2.7.7.41
   CTP + 1,2-diisoheptadecanoyl-sn-glycerol 3-phosphate ⇌ PPi + H+ + CDP-1,2-diisoheptadecanoylglycerol  (cytosol)
   Genes: 1590_._334_._peg_._922

65. isoheptadecanoyl-CDPdiacylglycerol-serine O-phosphatidyltransferase (rxn10226_c), EC 2.7.8.8
   L-Serine + CDP-1,2-diisoheptadecanoylglycerol → CMP + 2 H+ + Diisoheptadecanoylphosphatidylserine  (cytosol)

66. isoheptadecanoyl-phosphatidylserine decarboxylase (rxn10232_c), EC 4.1.1.65
   2 H+ + Diisoheptadecanoylphosphatidylserine → CO2 + Diisoheptadecanoylphosphatidylethanolamine  (cytosol)

67. isoheptadecanoyl-phosphatidic acid phosphatase (rxn10238_c), EC 3.1.3.4
   H2O + 1,2-diisoheptadecanoyl-sn-glycerol 3-phosphate → Phosphate + H+ + 1,2-Diisoheptadecanoyl-sn-glycerol  (cytosol)

68. isoheptadecanoyl-UDP-glucosyltransferase (monoglucosyl) (rxn10283_c)
   UDP-glucose + 1,2-Diisoheptadecanoyl-sn-glycerol → UDP + Monoglucosyl-1,2 diisoheptadecanoylglycerol  (cytosol)

69. isoheptadecanoyl-UDP-glucosyltransferase (diglucosyl) (rxn10274_c)
   UDP-glucose + Monoglucosyl-1,2 diisoheptadecanoylglycerol → UDP + Diglucosyl-1,2 diisoheptadecanoylglycerol  (cytosol)

70. isoheptadecanoyl-lipoteichoic acid synthesis (n=24), linked, unsubstituted (rxn10292_c), EC 2.7.8.12
   24 CDPglycerol + Diglucosyl-1,2 diisoheptadecanoylglycerol → 24 CMP + 24 H+ + Isoheptadecanoyllipoteichoic acid (n=24), linked, unsubstituted  (cytosol)

71. isoheptadecanoyl-lipoteichoic acid synthesis (n=24), linked, glucose substituted (rxn10301_c), EC 2.4.1.52
   24 UDP-glucose + Isoheptadecanoyllipoteichoic acid (n=24), linked, unsubstituted ⇌ 24 UDP + Isoheptadecanoyllipoteichoic acid (n=24), linked, glucose substituted  (cytosol)
   Genes: 1590_._334_._peg_._2723 or 1590_._334_._peg_._2725 or 1590_._334_._peg_._2726 or 1590_._334_._peg_._3137

72. isoheptadecanoyl-lipoteichoic acid synthesis (n=24), unlinked, D-alanine substituted (rxn10319_c)
   24 ATP + 24 D-Alanine + Isoheptadecanoyllipoteichoic acid (n=24), linked, unsubstituted → 24 PPi + 24 AMP + 48 H+ + Isoheptadecanoyllipoteichoic acid (n=24), linked, D-alanine substituted  (cytosol)
   Genes: 1590_._334_._peg_._892

73. isoheptadecanoyl-lipoteichoic acid synthesis (n=24), linked, N-acetylglucosamine substituted (rxn10310_c), EC 2.7.8.-
   24 UDP-N-acetylglucosamine + Isoheptadecanoyllipoteichoic acid (n=24), linked, unsubstituted → 24 UDP + Isoheptadecanoyllipoteichoic acid (n=24), linked, N-acetyl-D-glucosamine  (cytosol)

74. Lysophospholipase L2 (2-acylglycerophosphotidate, n-C18:0) (rxn08822_c), EC 3.1.1.5
   2 H+ + Glycerol-3-phosphate + ocdca → H2O + 2-octadecanoyl-sn-glycerol 3-phosphate  (cytosol)

75. Phospholipase A1 (phosphatidate, n-C18:0) (periplasm) (rxn09128_c), EC 3.1.1.32
   H+ + ocdca + 2-octadecanoyl-sn-glycerol 3-phosphate → H2O + 1,2-dioctadecanoyl-sn-glycerol 3-phosphate  (cytosol)

76. CDP-diacylglycerol synthetase (n-C18:0) (rxn08311_c), EC 2.7.7.41
   CTP + 1,2-dioctadecanoyl-sn-glycerol 3-phosphate ⇌ PPi + H+ + CDP-1,2-dioctadecanoylglycerol  (cytosol)
   Genes: 1590_._334_._peg_._922

77. Phosphatidate phosphatase (n-C18:0) (rxn09067_c), EC 3.1.3.4
   H2O + 1,2-dioctadecanoyl-sn-glycerol 3-phosphate → Phosphate + H+ + 1,2-Diacyl-sn-glycerol dioctadecanoyl  (cytosol)

78. stearoyl-UDP-glucosyltransferase (monoglucosyl) (rxn10282_c)
   UDP-glucose + 1,2-Diacyl-sn-glycerol dioctadecanoyl → UDP + Monoglucosyl-1,2 distearoylglycerol  (cytosol)

79. stearoyl-UDP-glucosyltransferase (diglucosyl) (rxn10273_c)
   UDP-glucose + Monoglucosyl-1,2 distearoylglycerol → UDP + Diglucosyl-1,2 distearoylglycerol  (cytosol)

80. stearoyl-lipoteichoic acid synthesis (n=24), linked, unsubstituted (rxn10291_c), EC 2.7.8.12
   24 CDPglycerol + Diglucosyl-1,2 distearoylglycerol → 24 CMP + 24 H+ + Stearoyllipoteichoic acid (n=24), linked, unsubstituted  (cytosol)

81. stearoyl-lipoteichoic acid synthesis (n=24), linked, glucose substituted (rxn10300_c), EC 2.4.1.52
   24 UDP-glucose + Stearoyllipoteichoic acid (n=24), linked, unsubstituted ⇌ 24 UDP + Stearoyllipoteichoic acid (n=24), linked, glucose substituted  (cytosol)
   Genes: 1590_._334_._peg_._2723 or 1590_._334_._peg_._2725 or 1590_._334_._peg_._2726 or 1590_._334_._peg_._3137

82. stearoyl-lipoteichoic acid synthesis (n=24), unlinked, D-alanine substituted (rxn10318_c)
   24 ATP + 24 D-Alanine + Stearoyllipoteichoic acid (n=24), linked, unsubstituted → 24 PPi + 24 AMP + 48 H+ + Stearoyllipoteichoic acid (n=24), linked, D-alanine substituted  (cytosol)
   Genes: 1590_._334_._peg_._892

83. stearoyl-lipoteichoic acid synthesis (n=24), linked, N-acetylglucosamine substituted (rxn10309_c), EC 2.7.8.-
   24 UDP-N-acetylglucosamine + Stearoyllipoteichoic acid (n=24), linked, unsubstituted → 24 UDP + Stearoyllipoteichoic acid (n=24), linked, N-acetyl-D-glucosamine  (cytosol)

84. anteisoheptadecanoyl-glycerol-3-phosphate O-acyltransferase (rxn10206_c), EC 2.3.1.15
   Glycerol-3-phosphate + fa12coa → CoA + 1-anteisoheptadecanoyl-sn-glycerol 3-phosphate  (cytosol)

85. anteisoheptadecanoyl-CDPdiacylglycerol-serine O-phosphatidyltransferase (rxn10227_c), EC 2.7.8.8
   L-Serine + CDP-1,2-dianteisoheptadecanoylglycerol → CMP + 2 H+ + Dianteisoheptadecanoylphosphatidylserine  (cytosol)

86. anteisoheptadecanoyl-phosphatidylserine decarboxylase (rxn10233_c), EC 4.1.1.65
   2 H+ + Dianteisoheptadecanoylphosphatidylserine → CO2 + Dianteisoheptadecanoylphosphatidylethanolamine  (cytosol)

87. anteisoheptadecanoyl-phosphatidic acid phosphatase (rxn10239_c), EC 3.1.3.4
   H2O + 1,2-dianteisoheptadecanoyl-sn-glycerol 3-phosphate → Phosphate + H+ + 1,2-Dianteisoheptadecanoyl-sn-glycerol  (cytosol)

88. anteisoheptadecanoyl-UDP-glucosyltransferase (monoglucosyl) (rxn10284_c)
   UDP-glucose + 1,2-Dianteisoheptadecanoyl-sn-glycerol → UDP + Monoglucosyl-1,2 dianteisoheptadecanoylglycerol  (cytosol)

89. anteisoheptadecanoyl-UDP-glucosyltransferase (diglucosyl) (rxn10275_c)
   UDP-glucose + Monoglucosyl-1,2 dianteisoheptadecanoylglycerol → UDP + Diglucosyl-1,2 dianteisoheptadecanoylglycerol  (cytosol)

90. anteisoheptadecanoyl-lipoteichoic acid synthesis (n=24), linked, unsubstituted (rxn10293_c), EC 2.7.8.12
   24 CDPglycerol + Diglucosyl-1,2 dianteisoheptadecanoylglycerol → 24 CMP + 24 H+ + Anteisoheptadecanoyllipoteichoic acid (n=24), linked, unsubstituted  (cytosol)

91. anteisoheptadecanoyl-lipoteichoic acid synthesis (n=24), linked, glucose substituted (rxn10302_c), EC 2.4.1.52
   24 UDP-glucose + Anteisoheptadecanoyllipoteichoic acid (n=24), linked, unsubstituted ⇌ 24 UDP + Anteisoheptadecanoyllipoteichoic acid (n=24), linked, glucose substituted  (cytosol)
   Genes: 1590_._334_._peg_._2723 or 1590_._334_._peg_._2725 or 1590_._334_._peg_._2726 or 1590_._334_._peg_._3137

92. anteisoheptadecanoyl-lipoteichoic acid synthesis (n=24), unlinked, D-alanine substituted (rxn10320_c)
   24 ATP + 24 D-Alanine + Anteisoheptadecanoyllipoteichoic acid (n=24), linked, unsubstituted → 24 PPi + 24 AMP + 48 H+ + Anteisoheptadecanoyllipoteichoic acid (n=24), linked, D-alanine substituted  (cytosol)
   Genes: 1590_._334_._peg_._892

93. anteisoheptadecanoyl-lipoteichoic acid synthesis (n=24), linked, N-acetylglucosamine substituted (rxn10311_c), EC 2.7.8.-
   24 UDP-N-acetylglucosamine + Anteisoheptadecanoyllipoteichoic acid (n=24), linked, unsubstituted → 24 UDP + Anteisoheptadecanoyllipoteichoic acid (n=24), linked, N-acetyl-D-glucosamine  (cytosol)

94. 12-methyl-tetra-decanoyl-ACP:[acyl-carrier-protein] transferase (rxn05451_c), EC 2.3.1.0
   CoA + 2 H+ + 12-methyl-tetra-decanoyl-ACP ⇌ fa4coa + ACP  (cytosol)
   Genes: 1590_._334_._peg_._669

95. 12-methyl-tridecanoyl-ACP:[acyl-carrier-protein] transferase (rxn05455_c), EC 2.3.1.0
   CoA + 2 H+ + 12-methyl-tridecanoyl-ACP ⇌ fa1coa + ACP  (cytosol)
   Genes: 1590_._334_._peg_._669

96. 15-methyl-hexa-decanoyl-ACP:[acyl-carrier-protein] transferase (rxn05454_c), EC 2.3.1.0
   CoA + 2 H+ + 15-methyl-hexa-decanoyl-ACP ⇌ fa11coa + ACP  (cytosol)
   Genes: 1590_._334_._peg_._669

97. 14-methyl-pentadecanoyl-ACP:[acyl-carrier-protein] transferase (rxn05456_c), EC 2.3.1.0
   CoA + 2 H+ + 14-methyl-pentadecanoyl-ACP ⇌ fa6coa + ACP  (cytosol)
   Genes: 1590_._334_._peg_._669

98. 3-methylbutanoyl-CoA:[acyl-carrier-protein] transferase (rxn05383_c), EC 2.3.1.0
   Isovaleryl-CoA + ACP ⇌ CoA + H+ + isovaleryl-ACP  (cytosol)
   Genes: 1590_._334_._peg_._669

99. 3-methylbutanoyl-ACP:malonyl-[acyl-carrier-protein] C-acyltransferase (decarboxylating) (rxn05384_c), EC 2.3.1.0
   Malonyl-acyl-carrierprotein- + isovaleryl-ACP → CO2 + ACP + 5-methyl-3-oxo-hexanoyl-ACP  (cytosol)
   Genes: (1590_._334_._peg_._1840 or 1590_._334_._peg_._667) and 1590_._334_._peg_._671

100. 5-methyl-3-oxo-hexanoyl-ACP:NADP+ oxidoreductase (rxn05385_c), EC 1.1.1.0
   NADPH + H+ + 5-methyl-3-oxo-hexanoyl-ACP → NADP + 5-methyl-3-hydroxy-hexanoyl-ACP  (cytosol)

101. 5-methyl-3-hydroxy-hexanoyl-ACP hydro-lyase (rxn05386_c), EC 4.2.1.0
   5-methyl-3-hydroxy-hexanoyl-ACP → H2O + 5-methyl-trans-hex-2-enoyl-ACP  (cytosol)

102. 5-methyl-trans-hex-2-enoyl-ACP:NAD+ oxidoreductase (A-specific) (rxn05439_c), EC 1.3.1.0
   NADH + H+ + 5-methyl-trans-hex-2-enoyl-ACP → NAD + 5-methyl-hexanoyl-ACP  (cytosol)
   Genes: 1590_._334_._peg_._677

103. 5-methyl-hexanoyl-ACP:malonyl-[acyl-carrier-protein] C-acyltransferase (decarboxylating) (rxn05388_c), EC 2.3.1.0
   Malonyl-acyl-carrierprotein- + 5-methyl-hexanoyl-ACP → CO2 + ACP + 7-methyl-3-oxo-octanoyl-ACP  (cytosol)
   Genes: (1590_._334_._peg_._1840 or 1590_._334_._peg_._667) and 1590_._334_._peg_._671

104. 7-methyl-3-oxo-octanoyl-ACP:NADP+ oxidoreductase (rxn05389_c), EC 1.1.1.0
   NADPH + H+ + 7-methyl-3-oxo-octanoyl-ACP → NADP + 7-methyl-3-hydroxy-octanoyl-ACP  (cytosol)

105. 7-methyl-3-hydroxy-octanoyl-ACP hydro-lyase (rxn05390_c), EC 4.2.1.0
   7-methyl-3-hydroxy-octanoyl-ACP → H2O + 7-methyl-trans-oct-2-enoyl-ACP  (cytosol)

106. 7-methyl-trans-oct-2-enoyl-ACP:NAD+ oxidoreductase (A-specific) (rxn05440_c), EC 1.3.1.0
   NADH + H+ + 7-methyl-trans-oct-2-enoyl-ACP → NAD + 7-methyl-octanoyl-ACP  (cytosol)
   Genes: 1590_._334_._peg_._677

107. 7-methyl-octanoyl-ACP:malonyl-[acyl-carrier-protein] C-acyltransferase (decarboxylating) (rxn05392_c), EC 2.3.1.0
   Malonyl-acyl-carrierprotein- + 7-methyl-octanoyl-ACP → CO2 + ACP + 9-methyl-3-oxo-decanoyl-ACP  (cytosol)
   Genes: (1590_._334_._peg_._1840 or 1590_._334_._peg_._667) and 1590_._334_._peg_._671

108. 9-methyl-3-oxo-decanoyl-ACP:NADP+ oxidoreductase (rxn05393_c), EC 1.1.1.0
   NADPH + H+ + 9-methyl-3-oxo-decanoyl-ACP → NADP + 9-methyl-3-hydroxy-decanoyl-ACP  (cytosol)

109. 9-methyl-3-hydroxy-decanoyl-ACP hydro-lyase (rxn05394_c), EC 4.2.1.0
   9-methyl-3-hydroxy-decanoyl-ACP → H2O + 9-methyl-trans-dec-2-enoyl-ACP  (cytosol)

110. 9-methyl-trans-dec-2-enoyl-ACP:NAD+ oxidoreductase (A-specific) (rxn05441_c), EC 1.3.1.0
   NADH + H+ + 9-methyl-trans-dec-2-enoyl-ACP → NAD + 9-methyl-decanoyl-ACP  (cytosol)
   Genes: 1590_._334_._peg_._677

111. 9-methyl-decanoyl-ACP:malonyl-[acyl-carrier-protein] C-acyltransferase (decarboxylating) (rxn05396_c), EC 2.3.1.0
   Malonyl-acyl-carrierprotein- + 9-methyl-decanoyl-ACP → CO2 + ACP + 11-methyl-3-oxo-dodecanoyl-ACP  (cytosol)
   Genes: (1590_._334_._peg_._1840 or 1590_._334_._peg_._667) and 1590_._334_._peg_._671

112. 11-methyl-3-oxo-dodecanoyl-ACP:NADP+ oxidoreductase (rxn05397_c), EC 1.1.1.0
   NADPH + H+ + 11-methyl-3-oxo-dodecanoyl-ACP → NADP + 11-methyl-3-hydroxy-dodecanoyl-ACP  (cytosol)

113. 11-methyl-3-hydroxy-dodecanoyl-ACP hydro-lyase (rxn05398_c), EC 4.2.1.0
   11-methyl-3-hydroxy-dodecanoyl-ACP → H2O + 11-methyl-trans-dodec-2-enoyl-ACP  (cytosol)

114. 11-methyl-trans-dodec-2-enoyl-ACP:NAD+ oxidoreductase (A-specific) (rxn05442_c), EC 1.3.1.0
   NADH + H+ + 11-methyl-trans-dodec-2-enoyl-ACP → NAD + 11-methyl-dodecanoyl-ACP  (cytosol)
   Genes: 1590_._334_._peg_._677

115. 11-methyl-dodecanoyl-ACP:malonyl-[acyl-carrier-protein] C-acyltransferase (decarboxylating) (rxn05400_c), EC 2.3.1.0
   Malonyl-acyl-carrierprotein- + 11-methyl-dodecanoyl-ACP → CO2 + ACP + 13-methyl-3-oxo-tetra-decanoyl-ACP  (cytosol)
   Genes: (1590_._334_._peg_._1840 or 1590_._334_._peg_._667) and 1590_._334_._peg_._671

116. 13-methyl-3-oxo-tetra-decanoyl-ACP:NADP+ oxidoreductase (rxn05401_c), EC 1.1.1.0
   NADPH + H+ + 13-methyl-3-oxo-tetra-decanoyl-ACP → NADP + 13-methyl-3-hydroxy-tetra-decanoyl-ACP  (cytosol)

117. 13-methyl-3-hydroxy-tetra-decanoyl-ACP hydro-lyase (rxn05402_c), EC 4.2.1.0
   13-methyl-3-hydroxy-tetra-decanoyl-ACP → H2O + 13-methyl-trans-tetra-dec-2-enoyl-ACP  (cytosol)

118. 13-methyl-trans-tetra-dec-2-enoyl-ACP:NAD+ oxidoreductase (A-specific) (rxn05443_c), EC 1.3.1.0
   NADH + H+ + 13-methyl-trans-tetra-dec-2-enoyl-ACP → NAD + 13-methyl-tetra-decanoyl-ACP  (cytosol)
   Genes: 1590_._334_._peg_._677

119. 13-methyl-tetra-decanoyl-ACP:malonyl-[acyl-carrier-protein] C-acyltransferase (decarboxylating) (rxn05404_c), EC 2.3.1.0
   Malonyl-acyl-carrierprotein- + 13-methyl-tetra-decanoyl-ACP → CO2 + ACP + 15-methyl-3-oxo-hexa-decanoyl-ACP  (cytosol)
   Genes: (1590_._334_._peg_._1840 or 1590_._334_._peg_._667) and 1590_._334_._peg_._671

120. 15-methyl-3-oxo-hexa-decanoyl-ACP:NADP+ oxidoreductase (rxn05405_c), EC 1.1.1.0
   NADPH + H+ + 15-methyl-3-oxo-hexa-decanoyl-ACP → NADP + 15-methyl-3-hydroxy-hexa-decanoyl-ACP  (cytosol)

121. 15-methyl-3-hydroxy-hexa-decanoyl-ACP hydro-lyase (rxn05406_c), EC 4.2.1.0
   15-methyl-3-hydroxy-hexa-decanoyl-ACP → H2O + 15-methyl-trans-hexa-dec-2-enoyl-ACP  (cytosol)

122. 15-methyl-trans-hexa-dec-2-enoyl-ACP:NAD+ oxidoreductase (A-specific) (rxn05444_c), EC 1.3.1.0
   NADH + H+ + 15-methyl-trans-hexa-dec-2-enoyl-ACP → NAD + 15-methyl-hexa-decanoyl-ACP  (cytosol)
   Genes: 1590_._334_._peg_._677

123. 4-methyl-3-oxo-hexanoyl-ACP:NADP+ oxidoreductase (rxn05360_c), EC 1.1.1.0
   NADPH + H+ + 4-methyl-3-oxo-hexanoyl-ACP → NADP + 4-methyl-3-hydroxy-hexanoyl-ACP  (cytosol)

124. 4-methyl-3-hydroxy-hexanoyl-ACP hydro-lyase (rxn05361_c), EC 4.2.1.0
   4-methyl-3-hydroxy-hexanoyl-ACP → H2O + 4-methyl-trans-hex-2-enoyl-ACP  (cytosol)

125. 4-methyl-trans-hex-2-enoyl-ACP:NAD+ oxidoreductase (A-specific) (rxn05433_c), EC 1.3.1.0
   NADH + H+ + 4-methyl-trans-hex-2-enoyl-ACP → NAD + 4-methyl-hexanoyl-ACP  (cytosol)
   Genes: 1590_._334_._peg_._677

126. 4-methyl-hexanoyl-ACP:malonyl-[acyl-carrier-protein] C-acyltransferase (decarboxylating) (rxn05363_c), EC 2.3.1.0
   Malonyl-acyl-carrierprotein- + 4-methyl-hexanoyl-ACP → CO2 + ACP + 6-methyl-3-oxo-octanoyl-ACP  (cytosol)
   Genes: (1590_._334_._peg_._1840 or 1590_._334_._peg_._667) and 1590_._334_._peg_._671

127. 6-methyl-3-oxo-octanoyl-ACP:NADP+ oxidoreductase (rxn05364_c), EC 1.1.1.0
   NADPH + H+ + 6-methyl-3-oxo-octanoyl-ACP → NADP + 6-methyl-3-hydroxy-octanoyl-ACP  (cytosol)

128. 6-methyl-3-hydroxy-octanoyl-ACP hydro-lyase (rxn05365_c), EC 4.2.1.0
   6-methyl-3-hydroxy-octanoyl-ACP → H2O + 6-methyl-trans-oct-2-enoyl-ACP  (cytosol)

129. 6-methyl-trans-oct-2-enoyl-ACP:NAD+ oxidoreductase (A-specific) (rxn05434_c), EC 1.3.1.0
   NADH + H+ + 6-methyl-trans-oct-2-enoyl-ACP → NAD + 6-methyl-octanoyl-ACP  (cytosol)
   Genes: 1590_._334_._peg_._677

130. 6-methyl-octanoyl-ACP:malonyl-[acyl-carrier-protein] C-acyltransferase (decarboxylating) (rxn05367_c), EC 2.3.1.0
   Malonyl-acyl-carrierprotein- + 6-methyl-octanoyl-ACP → CO2 + ACP + 8-methyl-3-oxo-decanoyl-ACP  (cytosol)
   Genes: (1590_._334_._peg_._1840 or 1590_._334_._peg_._667) and 1590_._334_._peg_._671

131. 8-methyl-3-oxo-decanoyl-ACP:NADP+ oxidoreductase (rxn05368_c), EC 1.1.1.0
   NADPH + H+ + 8-methyl-3-oxo-decanoyl-ACP → NADP + 8-methyl-3-hydroxy-decanoyl-ACP  (cytosol)

132. 8-methyl-3-hydroxy-decanoyl-ACP hydro-lyase (rxn05369_c), EC 4.2.1.0
   8-methyl-3-hydroxy-decanoyl-ACP → H2O + 8-methyl-trans-dec-2-enoyl-ACP  (cytosol)

133. 8-methyl-trans-dec-2-enoyl-ACP:NAD+ oxidoreductase (A-specific) (rxn05435_c), EC 1.3.1.0
   NADH + H+ + 8-methyl-trans-dec-2-enoyl-ACP → NAD + 8-methyl-decanoyl-ACP  (cytosol)
   Genes: 1590_._334_._peg_._677

134. 8-methyl-decanoyl-ACP:malonyl-[acyl-carrier-protein] C-acyltransferase (decarboxylating) (rxn05371_c), EC 2.3.1.0
   Malonyl-acyl-carrierprotein- + 8-methyl-decanoyl-ACP → CO2 + ACP + 10-methyl-3-oxo-dodecanoyl-ACP  (cytosol)
   Genes: (1590_._334_._peg_._1840 or 1590_._334_._peg_._667) and 1590_._334_._peg_._671

135. 10-methyl-3-oxo-dodecanoyl-ACP:NADP+ oxidoreductase (rxn05372_c), EC 1.1.1.0
   NADPH + H+ + 10-methyl-3-oxo-dodecanoyl-ACP → NADP + 10-methyl-3-hydroxy-dodecanoyl-ACP  (cytosol)

136. 10-methyl-3-hydroxy-dodecanoyl-ACP hydro-lyase (rxn05373_c), EC 4.2.1.0
   10-methyl-3-hydroxy-dodecanoyl-ACP → H2O + 10-methyl-trans-dodec-2-enoyl-ACP  (cytosol)

137. 10-methyl-trans-dodec-2-enoyl-ACP:NAD+ oxidoreductase (A-specific) (rxn05436_c), EC 1.3.1.0
   NADH + H+ + 10-methyl-trans-dodec-2-enoyl-ACP → NAD + 10-methyl-dodecanoyl-ACP  (cytosol)
   Genes: 1590_._334_._peg_._677

138. 10-methyl-dodecanoyl-ACP:malonyl-[acyl-carrier-protein] C-acyltransferase (decarboxylating) (rxn05375_c), EC 2.3.1.0
   Malonyl-acyl-carrierprotein- + 10-methyl-dodecanoyl-ACP → CO2 + ACP + 12-methyl-3-oxo-tetra-decanoyl-ACP  (cytosol)
   Genes: (1590_._334_._peg_._1840 or 1590_._334_._peg_._667) and 1590_._334_._peg_._671

139. 12-methyl-3-oxo-tetra-decanoyl-ACP:NADP+ oxidoreductase (rxn05376_c), EC 1.1.1.0
   NADPH + H+ + 12-methyl-3-oxo-tetra-decanoyl-ACP → NADP + 12-methyl-3-hydroxy-tetra-decanoyl-ACP  (cytosol)

140. 12-methyl-3-hydroxy-tetra-decanoyl-ACP hydro-lyase (rxn05377_c), EC 4.2.1.0
   12-methyl-3-hydroxy-tetra-decanoyl-ACP → H2O + 12-methyl-trans-tetra-dec-2-enoyl-ACP  (cytosol)

141. 12-methyl-trans-tetra-dec-2-enoyl-ACP:NAD+ oxidoreductase (A-specific) (rxn05437_c), EC 1.3.1.0
   NADH + H+ + 12-methyl-trans-tetra-dec-2-enoyl-ACP → NAD + 12-methyl-tetra-decanoyl-ACP  (cytosol)
   Genes: 1590_._334_._peg_._677